AGORA2 Aeromonas dhakensis SSU: Flavonoid, isoflavonoid, and polyphenol metabolism
Organism: Aeromonas dhakensis SSU
30 reactions and 19 genes.

- S-Adenosyl-L-methionine + zymosterol ⇌ S-Adenosyl-L-homocysteine + Fecosterol + H+ in the cytosol. S-Adenosyl-L-methionine:zymosterol C-methyltransferase, encoded by HMPREF1171_RS20965 or WP_005308712.1.
- S-Adenosyl-L-methionine + Cycloartenol ⇌ 24-Methylenecycloartanol + S-Adenosyl-L-homocysteine + H+ in the cytosol. S-Adenosyl-L-methionine: Cycloartenol Methyltransferase, encoded by WP_005308712.1 or HMPREF1171_RS20965.
- Protein N6,N6-dimethyl-L-lysine + S-Adenosyl-L-methionine ⇌ Protein N6,N6,N6-trimethyl-L-lysine + S-Adenosyl-L-homocysteine in the cytosol. S-Adenosyl-L-methionine:cytochrome-c-L-lysine N6-methyltransferase, encoded by HMPREF1171_RS06040.
- S-Adenosyl-L-methionine + Calmodulin L-lysine ⇌ S-Adenosyl-L-homocysteine + Calmodulin N6-methyl-L-lysine + H+ in the cytosol. S-Adenosyl-L-methionine:calmodulin-L-lysine N6-methyltransferase, encoded by HMPREF1171_RS06040.
- 16-Methoxy-2,3-dihydro-3-hydroxytabersonine + S-Adenosyl-L-methionine ⇌ S-Adenosyl-L-homocysteine + Deacetoxyvindoline + H+ in the cytosol. S-adenosyl-L-methionine:16-methoxy-2,3-dihydro-3-hydroxytabersonine N-methyltransferase, encoded by HMPREF1171_RS13485 or WP_005304470.1.
- S-Adenosyl-L-methionine + Apigenin ⇌ Acacetin + S-Adenosyl-L-homocysteine + H+ in the cytosol. S-Adenosyl-L-methionine:5,7,4-trihydroxyflavone 4-O-methyltransferase, encoded by WP_005303674.1.
- Deoxylimonate + H2O ⇌ Deoxylimononic acid D-ring-lactone + H+ in the cytosol. Deoxylimonate A-ring-lactonohydrolase, encoded by HMPREF1171_RS09475.
- Caffeoyl-CoA + Pelargonidin 3,5-di-beta-D-glucoside ⇌ CoA + H+ + Pelargonidin 3-glucoside 5-caffeoylglucoside in the cytosol. hydroxycinnamoyl-CoA:anthocyanidin 3,5-diglucoside 5-O-glucoside-6-O-hydroxycinnamoyltransferase, encoded by HMPREF1171_RS17915.
- Caffeoyl-CoA + Delphinidin 3,5-diglucoside ⇌ CoA + Delphinidin 3-glucoside 5-caffoyl-glucoside + H+ in the cytosol. hydroxycinnamoyl-CoA:anthocyanidin 3,5-diglucoside 5-O-glucoside-6-O-hydroxycinnamoyltransferase, encoded by HMPREF1171_RS17915.
- 4-coumaroyl-CoA(4-) + Pelargonidin 3,5-di-beta-D-glucoside ⇌ Pelargonidin 3-O-beta-D-glucoside 5-O-(6-coumaroyl-beta-D-glucoside) + CoA in the cytosol. hydroxycinnamoyl-CoA:anthocyanidin 3,5-diglucoside 5-O-glucoside-6-O-hydroxycinnamoyltransferase, encoded by HMPREF1171_RS17915.
- 4-coumaroyl-CoA(4-) + Delphinidin 3,5-diglucoside ⇌ Delphinidin 3-O-beta-D-glucoside 5-O-(6-coumaroyl-beta-D-glucoside) + CoA in the cytosol. hydroxycinnamoyl-CoA:anthocyanidin 3,5-diglucoside 5-O-glucoside-6-O-hydroxycinnamoyltransferase, encoded by HMPREF1171_RS17915.
- Caffeoyl-CoA + Cyanin ⇌ Cyanidin 3-glucoside 5-caffeoylglucoside + CoA + H+ in the cytosol. hydroxycinnamoyl-CoA:anthocyanidin 3,5-diglucoside 5-O-glucoside-6-O-hydroxycinnamoyltransferase, encoded by HMPREF1171_RS17915.
- 4-coumaroyl-CoA(4-) + Cyanin ⇌ Cyanidin 3-O-beta-D-glucoside 5-O-(6-coumaroyl-beta-D-glucoside) + CoA in the cytosol. hydroxycinnamoyl-CoA:anthocyanidin 3,5-diglucoside 5-O-glucoside-6-O-hydroxycinnamoyltransferase, encoded by HMPREF1171_RS17915.
- Kievitone hydrate ⇌ H2O + Kievitone in the cytosol. Kievitone-hydrate hydro-lyase, encoded by HMPREF1171_RS15260.
- H2O + Neurosporene ⇌ Chloroxanthin in the cytosol. lycopene hydro-lyase (1-hydroxy-1,2-dihydrolycopene-forming), encoded by WP_029306068.1.
- H2O + Spheroidene ⇌ Hydroxyspheroidene in the cytosol. lycopene hydro-lyase (1-hydroxy-1,2-dihydrolycopene-forming), encoded by WP_029306068.1.
- Anhydrorhodovibrin + H2O ⇌ Rhodovibrin in the cytosol. lycopene hydro-lyase (1-hydroxy-1,2-dihydrolycopene-forming), encoded by WP_029306068.1.
- 3,4-Dihydroanhydrorhodovibrin + H2O ⇌ 3,4-Dihydrorhodovibrin in the cytosol. lycopene hydro-lyase (1-hydroxy-1,2-dihydrolycopene-forming), encoded by WP_029306068.1.
- gamma-Carotene + H2O ⇌ 1-Hydroxy-gamma-carotene in the cytosol. lycopene hydro-lyase (1-hydroxy-1,2-dihydrolycopene-forming), encoded by WP_029306068.1.
- H2O + Lycopene ⇌ Rhodopin in the cytosol. lycopene hydro-lyase (1-hydroxy-1,2-dihydrolycopene-forming), encoded by WP_029306068.1.
- Chlorobactene + H2O ⇌ Hydroxychlorobactene in the cytosol. lycopene hydro-lyase (1-hydroxy-1,2-dihydrolycopene-forming), encoded by WP_029306068.1.
- H2O + Spheroidenone ⇌ Hydroxyspheroidenone in the cytosol. lycopene hydro-lyase (1-hydroxy-1,2-dihydrolycopene-forming), encoded by WP_029306068.1.
- anthranilate + Malonyl-CoA ⇌ CoA + N-Malonylanthranilate in the cytosol. Malonyl-CoA:anthranilate N-malonyltransferase, encoded by HMPREF1171_RS11795 or WP_005303473.1.
- NAD+ + (R)-Mandelate ⇌ Benzoylformate + H+ + NADH in the cytosol. (R)-mandelate:NAD+ 2-oxidoreductase, encoded by WP_005302509.1 or HMPREF1171_RS09220 or HMPREF1171_RS05335 or WP_005300252.1.
- O2 + Quercetin ⇌ 2-Protocatechoylphloroglucinolcarboxylate + carbon monoxide in the cytosol. quercetin:oxygen 2,3-oxidoreductase (decyclizing), encoded by WP_005300170.1.
- H2O + NAD+ + (R)-(+)-Citronellal ⇌ Citronellate + 2 H+ + NADH in the cytosol. (R)-(+)-Citronellal:NAD+ Oxidoreductase, encoded by WP_005302509.1 or HMPREF1171_RS09220 or HMPREF1171_RS05335 or WP_005300252.1.
- H2O + NAD+ + (S)-3,7-Dimethyloct-6-enal ⇌ Citronellate + 2 H+ + NADH in the cytosol. (S)-(-)-Citronellal:NAD+ Oxidoreductase, encoded by WP_005302509.1 or HMPREF1171_RS09220 or HMPREF1171_RS05335 or WP_005300252.1.
- Gibberellin 3 + UDPglucose ⇌ Gibberellin 2-O-beta-D-glucoside + H+ + UDP in the cytosol. UDPglucose:gibberellin 2-O-beta-D-glucosyltransferase, encoded by HMPREF1171_RS20940.
- Violaxanthin ⇌ Neoxanthin in the cytosol. violaxanthin-neoxanthin isomerase (epoxide-opening), encoded by HMPREF1171_RS05935.
- 9-cis-Neoxanthin ⇌ 9-cis-Violaxanthin in the cytosol. violaxanthin-neoxanthin isomerase (epoxide-opening), encoded by HMPREF1171_RS05935.